1496.2554.PATRIC.KEGGprot.bhi (csbl/cdifficile_diet_interactions): Pantothenate and CoA biosynthesis
Organism: an organism or community that the file does not name
13 reactions and 13 genes.
The model file names no subsystems; reactions are grouped by the subsystem or pathway that their identifiers have in BiGG, VMH, KEGG or MetaCyc, so a group may be only a fragment of its pathway.
Identifiers like cdc:CD196_3256 are KEGG genes, often of other species, which seem to stand in for this genome's matching genes.

1. CoA:apo-[acyl-carrier-protein] pantetheinephosphotransferase (rxn06023_c), EC 2.7.8.-, 2.7.8.7
   apo-ACP + CoA <=> Adenosine 3-5-bisphosphate + ACP  (cytosol)
   Genes: cdc:CD196_3256 or ahg:AHOG_18560

2. Acetolactate Synthase (rxn33164_c), EC 2.2.1.6
   2 Pyruvate + H+ => CO2 + ALCTT  (cytosol)
   Genes: cdf:CD630_15660

3. 2,3-Dihydroxy-3-Methylbutanoate:Nadp+ Oxidoreductase (Isomerizing) (rxn33637_c), EC 1.1.1.86
   NADPH + ALCTT + H+ <=> 2,3-Dihydroxy-isovalerate + NADP  (cytosol)
   Genes: cdc:CD196_1436

4. 2,3-Dihydroxy-3-methylbutanoate hydro-lyase (rxn32553_c), EC 4.2.1.9
   2,3-Dihydroxy-isovalerate => H2O + 3-Methyl-2-oxobutanoate  (cytosol)
   Genes: cdf:CD630_20140

5. 3-CH3-2-OXOBUTANOATE-OH-CH3-XFER-RXN (rxn30578_c), EC 2.1.2.11
   3-Methyl-2-oxobutanoate + 5-10-Methylenetetrahydrofolate + H2O <=> 2-Dehydropantoate + Tetrahydrofolate  (cytosol)
   Genes: cdf:CD630_15130

6. (R)-Pantoate:NADP+ 2-oxidoreductase (rxn37906_c), EC 1.1.1.169
   NADP + Pantoate <=> NADPH + H+ + 2-Dehydropantoate  (cytosol)
   Genes: cdf:CD630_01880

7. ATP:pantothenate 4'-phosphotransferase (rxn02128_c), EC 2.7.1.33, 2.7.1.34
   Pantetheine + ATP <=> Phosphopantetheine + ADP + H+  (cytosol)
   Genes: cdc:CD196_3346

8. Pantetheine-Phosphate Adenylyltransferase (rxn32643_c), EC 2.7.7.3
   ATP + Phosphopantetheine => PPi + Dephospho-CoA  (cytosol)
   Genes: cdf:CD630_25580

9. Dephospho-Coa Kinase (rxn33067_c), EC 2.7.1.24
   Dephospho-CoA + ATP => ADP + CoA + H+  (cytosol)
   Genes: cdf:CD630_11290 or svi:Svir_25920

10. ATP:pantothenate 4'-phosphotransferase (rxn12510_c), EC 2.7.1.33
   ATP + PAN <=> 4-phosphopantothenate + ADP + H+  (cytosol)
   Genes: cdc:CD196_3346

11. (R)-4'-Phosphopantothenate:L-Cysteine Ligase (rxn09177_c), EC 6.3.2.5
   4-phosphopantothenate + CTP + L-Cysteine => PPi + CMP + 2 H+ + (R)-4'-Phosphopantothenoyl-L-cysteine  (cytosol)
   Genes: cdf:CD630_25870 or gac:GACE_1883

12. ATP:pantothenate 4'-phosphotransferase (rxn03047_c), EC 2.7.1.33
   N-Pantothenoylcysteine + ATP <=> (R)-4'-Phosphopantothenoyl-L-cysteine + ADP + H+  (cytosol)
   Genes: cdc:CD196_3346

13. N-[(R)-4'-Phosphopantothenoyl]-L-cysteine carboxy-lyase (rxn02341_c), EC 4.1.1.36
   (R)-4'-Phosphopantothenoyl-L-cysteine + H+ => CO2 + Phosphopantetheine  (cytosol)
   Genes: cdf:CD630_25870 or gac:GACE_1883